Path2Models BMID000000140839: Styrene degradation
Organism: Shewanella piezotolerans (strain WP3 / JCM 13877)
3 reactions and 5 genes.
The model assigns no subsystems; reactions are grouped by the KEGG pathway of their KEGG reaction, so a group may be only a fragment of its pathway. Arrows are two-way because the pipeline did not curate directions.

1. Homogentisate:oxygen 1,2-oxidoreductase (decyclizing) (MNXR2959_i), EC 1.13.11.5
   H(+) + 4-maleylacetoacetate <-> homogentisate + dioxygen  (intracellular)
   Genes: swp_2870 or MetaCyc_GH6V_2811_MONOMER

2. 4-Maleylacetoacetate cis-trans-isomerase (MNXR3379_i), EC 5.2.1.2
   4-maleylacetoacetate <-> 4-fumarylacetoacetate(2-)  (intracellular)
   Genes: MetaCyc_GH6V_1602_MONOMER

3. 4-fumarylacetoacetate fumarylhydrolase (MNXR2339_i), EC 3.7.1.2
   H2O + 4-fumarylacetoacetate(2-) <-> H(+) + acetoacetate + fumarate(2-)  (intracellular)
   Genes: swp_1653 or MetaCyc_GH6V_1601_MONOMER

Genes: swp_2870, MetaCyc_GH6V_2811_MONOMER, swp_1653, MetaCyc_GH6V_1601_MONOMER, MetaCyc_GH6V_1602_MONOMER